Nucleotide interconversion in Helicobacter pylori Hp M4
Subsystem of AGORA2 Helicobacter pylori Hp M4, a genome-scale metabolic model of Helicobacter pylori Hp M4, version 2.01. It holds 52 reactions and 28 genes.
Reactions are grouped by the subsystem they have in other AGORA2 strains.

1. 2,3-Cyclic UMP 3-nucleotidohydrolase, EC 3.1.4.16
   2,3-cyclic UMP(1-) + H2O → 3-UMP(2-) + H+  (cytoplasm)
   Genes: WP_000733546.1 or DV52_RS01435

2. 2,3-Cyclic CMP 3-nucleotidohydrolase, EC 3.1.4.16
   2,3-Cyclic CMP + H2O → 3-cmp + H+  (cytoplasm)
   Genes: DV52_RS01435 or WP_000733546.1

3. 2,3-Cyclic AMP 3-nucleotidohydrolase, EC 3.1.4.16
   2,3-Cyclic AMP + H2O → 3-AMP(2-) + H+  (cytoplasm)
   Genes: DV52_RS01435 or WP_000733546.1

4. 2,3-Cyclic GMP 3-nucleotidohydrolase, EC 3.1.4.16
   2,3-Cyclic GMP + H2O → 3-GMP + H+  (cytoplasm)
   Genes: WP_000733546.1 or DV52_RS01435

5. Adenylate Kinase, EC 2.7.4.3
   AMP + ATP ⇌ 2 ADP  (cytoplasm)
   Genes: 992120.3.803_17.peg

6. adenylate kinase (Inorganic triphosphate), EC 2.7.4.3
   AMP + triphosphate(5-) ⇌ ADP + Diphosphate  (cytoplasm)
   Genes: DV52_RS03830 or WP_000811265.1

7. Adentylate Kinase (GTP), EC 2.7.4.10, 2.7.4.4
   AMP + GTP ⇌ ADP + GDP  (cytoplasm)
   Genes: 992120.3.803_17.peg

8. Adenosine Kinase, EC 2.7.1.20, 2.7.1.74
   Adenosine + ATP → ADP + AMP + H+  (cytoplasm)
   Genes: DV52_RS05355 or WP_000601323.1

9. 3, 5-Bisphosphate Nucleotidase, EC 3.1.3.7, 3.1.3.97
   H2O + adenosine 3,5-bismonophosphate(4-) → AMP + phosphate  (cytoplasm)

10. Cytidylate Kinase (CMP), EC 2.7.4.14, 2.7.4.25
   ATP + CMP ⇌ ADP + CDP  (cytoplasm)

11. adenylate kinase (CTP)
   AMP + CTP ⇌ ADP + CDP  (cytoplasm)
   Genes: 992120.3.803_17.peg

12. Nucleoside-Diphosphate Kinase (ATP:CDP), EC 2.7.4.6
   ATP + CDP ⇌ ADP + CTP  (cytoplasm)
   Genes: DV52_RS01865 or WP_000813746.1

13. dCTP deaminase, EC 3.5.4.13
   CTP + H2O + H+ → Ammonium + UTP  (cytoplasm)
   Genes: WP_000523105.1 or DV52_RS04455

14. CTP Synthase (NH3), EC 6.3.4.2
   ATP + Ammonium + UTP → ADP + CTP + 2 H+ + phosphate  (cytoplasm)
   Genes: DV52_RS02585

15. Nucleoside-Diphosphate Kinase (ATP:UDP), EC 2.7.4.6
   ATP + UDP ⇌ ADP + UTP  (cytoplasm)
   Genes: 992120.3.395_16.peg

16. Uridine triphosphate:AMP phosphotransferase, EC 2.7.4.10
   AMP + UTP ⇌ ADP + UDP  (cytoplasm)
   Genes: 992120.3.803_17.peg

17. Ribonucleoside-Diphosphate Reductase (CDP), EC 1.17.4.1
   CDP + Reduced thioredoxin → dCDP + H2O + Oxidized thioredoxin  (cytoplasm)
   Genes: DV52_RS04405 or DV52_RS04155

18. adenylate kinase (dCTP)
   AMP + dCTP ⇌ ADP + dCDP  (cytoplasm)
   Genes: 992120.3.803_17.peg

19. Nucleoside-Diphosphate Kinase (ATP:dCDP), EC 2.7.4.6
   ATP + dCDP ⇌ ADP + dCTP  (cytoplasm)
   Genes: DV52_RS01865 or WP_000813746.1

20. dCTP deaminase, EC 3.5.4.13
   dCTP + H2O + H+ → dUTP + Ammonium  (cytoplasm)
   Genes: WP_000523105.1 or DV52_RS04455

21. adenylate kinase (dUTP)
   AMP + dUTP ⇌ ADP + dUDP  (cytoplasm)
   Genes: 992120.3.803_17.peg

22. Nucleoside-Diphosphate Kinase (ATP:dUDP), EC 2.7.4.6
   ATP + dUDP ⇌ ADP + dUTP  (cytoplasm)
   Genes: DV52_RS01865 or WP_000813746.1

23. ATP:dUMP Phosphotransferase, EC 3.2.1.18
   ATP + dUMP ⇌ ADP + dUDP  (cytoplasm)
   Genes: DV52_RS02480 or WP_001058030.1 or WP_000289033.1

24. Deoxyguanylate Kinase (dGMP:ATP), EC 2.7.4.12, 2.7.4.13, 2.7.4.8
   ATP + dGMP ⇌ ADP + dGDP  (cytoplasm)
   Genes: DV52_RS02480 or WP_001058030.1 or DV52_RS02480 or WP_001058030.1

25. adenylate kinase (dGTP)
   AMP + dGTP ⇌ ADP + dGDP  (cytoplasm)
   Genes: 992120.3.803_17.peg

26. Nucleoside-Diphosphate Kinase (ATP:dGDP), EC 2.7.4.6
   ATP + dGDP ⇌ ADP + dGTP  (cytoplasm)
   Genes: DV52_RS01865 or WP_000813746.1

27. Deoxyuridine Phosphorylase, EC 2.4.2.1, 2.4.2.2, 2.4.2.3, 2.4.2.4
   Deoxyuridine + phosphate ⇌ 2-Deoxy-D-ribose 1-phosphate + uracil  (cytoplasm)
   Genes: DV52_RS06840 or WP_000725468.1 or WP_000187718.1

28. Nucleoside-Diphosphate Kinase (ATP:GDP), EC 2.7.4.6
   ATP + GDP ⇌ ADP + GTP  (cytoplasm)
   Genes: DV52_RS01865 or WP_000813746.1

29. Nucleoside-Diphosphate Kinase (ATP:DIDP), EC 2.7.4.6
   ATP + dIDP ⇌ ADP + dITP(4-)  (cytoplasm)
   Genes: WP_000813746.1

30. Nucleoside-Diphosphate Kinase (ATP:IDP), EC 2.7.4.6
   ATP + IDP(3-) ⇌ ADP + ITP(3-)  (cytoplasm)
   Genes: DV52_RS01865 or WP_000813746.1

31. ATP:nucleoside-phosphate phosphotransferase
   ATP + Nucleoside phosphate ⇌ ADP + Nucleoside diphosphate  (cytoplasm)
   Genes: WP_001058030.1 or DV52_RS02480

32. guanosine-3,5-bis(diphosphate) 3-diphosphatase, EC 3.1.7.2
   H2O + Guanosine 3,5-bis(diphosphate) → GDP + Diphosphate  (cytoplasm)
   Genes: DV52_RS05070

33. Purine-Nucleoside Phosphorylase (Adenosine), EC 2.4.2.1
   Adenosine + phosphate ⇌ Adenine + alpha-D-Ribose 1-phosphate  (cytoplasm)
   Genes: DV52_RS06840 or WP_000725468.1 or WP_000187718.1

34. Purine-Nucleoside Phosphorylase (Xanthosine), EC 2.4.2.-, 2.4.2.1
   phosphate + xanthosine ⇌ alpha-D-Ribose 1-phosphate + Xanthine  (cytoplasm)
   Genes: DV52_RS06840 or WP_000725468.1 or WP_000187718.1

35. Ribonucleoside-Diphosphate Reductase (ADP), EC 1.17.4.1
   ADP + Reduced thioredoxin → dADP + H2O + Oxidized thioredoxin  (cytoplasm)
   Genes: DV52_RS04405 or DV52_RS04155

36. adenylate kinase (dATP)
   AMP + dATP ⇌ ADP + dADP  (cytoplasm)
   Genes: 992120.3.803_17.peg

37. guanylate kinase (GMPdATP), EC 2.7.4.8
   dATP + GMP ⇌ dADP + GDP  (cytoplasm)
   Genes: WP_001058030.1 or DV52_RS02480

38. Nucleoside-Diphosphate Kinase (ATP:dADP), EC 2.7.4.6
   ATP + dADP ⇌ ADP + dATP  (cytoplasm)
   Genes: DV52_RS01865 or WP_000813746.1

39. ATP:AMP Phosphotransferase Ec:2.7.4.11
   ATP + dAMP(2-) ⇌ ADP + dADP  (cytoplasm)
   Genes: DV52_RS03830 or WP_000811265.1

40. Ribonucleoside-Diphosphate Reductase (GDP), EC 1.17.4.1
   GDP + Reduced thioredoxin → dGDP + H2O + Oxidized thioredoxin  (cytoplasm)
   Genes: DV52_RS04405 or DV52_RS04155

41. Ribonucleoside-Diphosphate Reductase (UDP), EC 1.17.4.1
   Reduced thioredoxin + UDP → dUDP + H2O + Oxidized thioredoxin  (cytoplasm)
   Genes: DV52_RS04405 or DV52_RS04155

42. Sulfate Adenylyltransferase, EC 2.7.7.4
   ATP + H+ + sulfate → 5-adenylyl sulfate(2-) + Diphosphate  (cytoplasm)
   Genes: 992120.3.1097_11.peg

43. Thymidylate Synthase, EC 2.1.1.45
   dUMP + 5,10-Methylenetetrahydrofolate → 7,8-Dihydrofolate + dTMP  (cytoplasm)

44. DTMP Kinase, EC 2.7.4.12, 2.7.4.13, 2.7.4.9
   ATP + dTMP → ADP + dTDP  (cytoplasm)
   Genes: DV52_RS00190 or WP_000289033.1

45. adenylate kinase (dTTP)
   AMP + dTTP ⇌ ADP + dTDP  (cytoplasm)
   Genes: 992120.3.803_17.peg

46. Nucleoside-Diphosphate Kinase (ATP:dTDP), EC 2.7.4.6
   ATP + dTDP ⇌ ADP + dTTP  (cytoplasm)
   Genes: DV52_RS01865 or WP_000813746.1

47. UMP Kinase, EC 2.7.4.14, 2.7.4.22, 2.7.4.4
   ATP + UMP ⇌ ADP + UDP  (cytoplasm)
   Genes: WP_000811265.1 or DV52_RS03830 or DV52_RS02480 or WP_001058030.1

48. Adenylosuccinate Synthase, EC 6.3.4.4
   L-aspartate + GTP + IMP → N6-(1,2-Dicarboxyethyl)-AMP + GDP + 2 H+ + phosphate  (cytoplasm)
   Genes: 992120.3.454.peg

49. Guanylate Kinase (GMP:ATP), EC 2.7.4.8
   ATP + GMP ⇌ ADP + GDP  (cytoplasm)
   Genes: DV52_RS02480 or WP_001058030.1 or DV52_RS02480 or WP_001058030.1

50. GMP Reductase, EC 1.7.1.7
   GMP + 2 H+ + NADPH → IMP + NADP+ + Ammonium  (cytoplasm)
   Genes: 992120.3.1138.peg

51. IMP Dehydrogenase, EC 1.1.1.205
   H2O + IMP + NAD+ → H+ + NADH + Xanthosine 5-phosphate  (cytoplasm)
   Genes: 992120.3.966_19.peg

52. GMP Synthase, EC 6.3.5.2
   ATP + L-glutamine + H2O + Xanthosine 5-phosphate → AMP + L-glutamate + GMP + 2 H+ + Diphosphate  (cytoplasm)
   Genes: 992120.3.1114_17.peg

Genes: WP_000733546.1, DV52_RS01435, 992120.3.803_17.peg, DV52_RS03830, WP_000811265.1, DV52_RS05355, WP_000601323.1, 992120.3.454.peg, DV52_RS02585, WP_000523105.1, DV52_RS04455, DV52_RS02480, WP_001058030.1, DV52_RS00190, WP_000289033.1, DV52_RS06840, WP_000725468.1, WP_000187718.1, 992120.3.1138.peg, 992120.3.1114_17.peg, 992120.3.966_19.peg, DV52_RS01865, WP_000813746.1, 992120.3.395_16.peg, DV52_RS05070, DV52_RS04405, DV52_RS04155, 992120.3.1097_11.peg